One subsystem of Lactobacillus mucosae DSM 13345 (Tjmoutinho/Lactobacillus), a genome-scale metabolic model of Limosilactobacillus mucosae DSM 13345: 12 reactions and 9 genes.
The model file names no subsystems; reactions are grouped by the subsystem or pathway that their identifiers have in BiGG, VMH, KEGG or MetaCyc, so a group may be only a fragment of its pathway.

reaction | equation | compartment | EC | gene rule | PMID
2-amino-4-hydroxy-6-(D-erythro-1,2,3-trihydroxypropyl)-7,8-dihydropteridine glycolaldehyde-lyase | Dihydroneopterin <=> Glycolaldehyde + 6-hydroxymethyl dihydropterin | cytosol | 4.1.2.25 | 1423771_._3_._peg_._1763 | -
ATP:2-amino-4-hydroxy-6-hydroxymethyl-7,8-dihydropteridine 6'-pyrophosphotransferase | ATP + 6-hydroxymethyl dihydropterin <=> AMP + H+ + 2-Amino-4-hydroxy-6-hydroxymethyl-7-8-dihydropteridinediphosphate | cytosol | 2.7.6.3 | 1423771_._3_._peg_._1764 | -
2-amino-4-hydroxy-6-hydroxymethyl-7,8-dihydropteridine-diphosphate:4-aminobenzoate 2-amino-4-hydroxydihydropteridine-6-methenyltransferase | ABEE + 2-Amino-4-hydroxy-6-hydroxymethyl-7-8-dihydropteridinediphosphate => PPi + H+ + Dihydropteroate | cytosol | 2.5.1.15 | 1423771_._3_._peg_._1768 or 1423771_._3_._peg_._2167 | -
2-amino-4-hydroxy-6-hydroxymethyl-7,8-dihydropteridine:4-aminobenzoate 2-amino-4-hydroxydihydropteridine-6-methenyltransferase | ABEE + 6-hydroxymethyl dihydropterin <=> H2O + Dihydropteroate | cytosol | 2.5.1.15 | 1423771_._3_._peg_._1768 or 1423771_._3_._peg_._2167 | -
7,8-dihydropteroate:L-glutamate ligase (ADP-forming) | ATP + L-Glutamate + Dihydropteroate => ADP + Phosphate + H+ + Dihydrofolate | cytosol | 6.3.2.12, 6.3.2.17 | (1423771_._3_._peg_._1532 or 1423771_._3_._peg_._1766) and (1423771_._3_._peg_._1532 or 1423771_._3_._peg_._1766) | -
5,6,7,8-tetrahydrobiopterin:NAD+ oxidoreductase | NADH + H+ + Dihydrobiopterin <=> NAD + Tetrahydrobiopterin | cytosol | 1.5.1.34, 1.6.99.7 | 1423771_._3_._peg_._793 | -
5,6,7,8-tetrahydrobiopterin:NADP+ oxidoreductase | NADPH + H+ + Dihydrobiopterin <=> NADP + Tetrahydrobiopterin | cytosol | 1.5.1.34 | 1423771_._3_._peg_._793 | -
GTP 8,9-hydrolase | H2O + GTP => Formamidopyrimidine nucleoside triphosphate | cytosol | 3.5.4.16 | 1423771_._3_._peg_._1765 or 1423771_._3_._peg_._317 | -
formamidopyrimidine nucleoside triphosphate amidohydrolase | H2O + Formamidopyrimidine nucleoside triphosphate <=> Formate + H+ + 2,5-Diaminopyrimidine nucleoside triphosphate | cytosol | 3.5.4.16 | 1423771_._3_._peg_._1765 or 1423771_._3_._peg_._317 | -
2,5-Diaminopyrimidine nucleoside triphosphate mutase | 2,5-Diaminopyrimidine nucleoside triphosphate <=> 2,5-Diamino-6-(5'-triphosphoryl-3',4'-trihydroxy-2'-oxopentyl)- amino-4-oxopyrimidine | cytosol | 3.5.4.16 | 1423771_._3_._peg_._1765 or 1423771_._3_._peg_._317 | -
2-Amino-4-hydroxy-6-(erythro-1,2,3-trihydroxypropyl) dihydropteridine triphosphate hydrolase | 2,5-Diamino-6-(5'-triphosphoryl-3',4'-trihydroxy-2'-oxopentyl)- amino-4-oxopyrimidine => H2O + 7,8-Dihydroneopterin 3'-triphosphate | cytosol | 3.5.4.16 | 1423771_._3_._peg_._1765 or 1423771_._3_._peg_._317 | -
Tetrahydrofolate:L-glutamate gamma-ligase (ADP-forming) | ATP + L-Glutamate + Tetrahydrofolate => ADP + Phosphate + H+ + THF-L-glutamate | cytosol | 6.3.2.17 | (1423771_._3_._peg_._1532 or 1423771_._3_._peg_._1766) and (1423771_._3_._peg_._1532 or 1423771_._3_._peg_._1766) | -

Genes: 1423771_._3_._peg_._1768, 1423771_._3_._peg_._2167, 1423771_._3_._peg_._1763, 1423771_._3_._peg_._1765, 1423771_._3_._peg_._317, 1423771_._3_._peg_._1764, 1423771_._3_._peg_._793, 1423771_._3_._peg_._1532, 1423771_._3_._peg_._1766

Subsystem: Folate biosynthesis